Oleispira_sp_MAG_03_testmultiplegenomes (TheMEMOLab/SalmonMicrobialGenomeAtlas_SMGA): Reactions with no subsystem (part 3 of 3)
Organism: an organism or community that the file does not name
308 reactions and 208 genes.

218. 2 acyl glycerophospho ethanolamine acyltransferase n C14 1 (R_rxn07948), EC 2.3.1.40
   ATP + Tetradecenoate (n-C14:1) + 2-Acyl-sn-glycero-3-phosphoethanolamine (n-C14:1) → H+ + Diphosphate + AMP + Phosphatidylethanolamine (ditetradec-7-enoyl, n-C14:1)  (cytosol)
   Genes: Oleispira_sp._MAG_03__testmultiplegenomes.RAST.CDS.315

219. fatty acid CoA ligase octadecenoate (R_rxn09448)
   ATP + CoA + Octadecenoate (n-C18:1) → Diphosphate + AMP + Octadecenoyl-CoA (n-C18:1CoA)  (cytosol)
   Genes: Oleispira_sp._MAG_03__testmultiplegenomes.RAST.CDS.178 or Oleispira_sp._MAG_03__testmultiplegenomes.RAST.CDS.3188 or Oleispira_sp._MAG_03__testmultiplegenomes.RAST.CDS.1347 or Oleispira_sp._MAG_03__testmultiplegenomes.RAST.CDS.3343

220. Phosphatidylserine syntase n C14 1 (R_rxn09207), EC 2.7.8.8
   L-Serine + CDP-1,2-ditetradec-7-enoylglycerol → 2 H+ + CMP + Phosphatidylserine (ditetradec-7-enoyl, n-C14:1)  (cytosol)
   Genes: Oleispira_sp._MAG_03__testmultiplegenomes.RAST.CDS.1795 or Oleispira_sp._MAG_03__testmultiplegenomes.RAST.CDS.18

221. Phosphatidylserine decarboxylase n C14 1 (R_rxn09199), EC 4.1.1.65
   2 H+ + Phosphatidylserine (ditetradec-7-enoyl, n-C14:1) → CO2 + Phosphatidylethanolamine (ditetradec-7-enoyl, n-C14:1)  (cytosol)
   Genes: Oleispira_sp._MAG_03__testmultiplegenomes.RAST.CDS.1714

222. Phosphatidylserine syntase n C16 0 (R_rxn09208), EC 2.7.8.8
   L-Serine + CDP-1,2-dihexadecanoylglycerol → 2 H+ + CMP + Phosphatidylserine (dihexadecanoyl, n-C16:0)  (cytosol)
   Genes: Oleispira_sp._MAG_03__testmultiplegenomes.RAST.CDS.1795 or Oleispira_sp._MAG_03__testmultiplegenomes.RAST.CDS.18

223. Phosphatidylserine decarboxylase n C16 0 (R_rxn09200), EC 4.1.1.65
   2 H+ + Phosphatidylserine (dihexadecanoyl, n-C16:0) → CO2 + Phosphatidylethanolamine (dihexadecanoyl, n-C16:0)  (cytosol)
   Genes: Oleispira_sp._MAG_03__testmultiplegenomes.RAST.CDS.1714

224. Phosphatidylserine syntase n C16 1 (R_rxn09209), EC 2.7.8.8
   L-Serine + CDP-1,2-dihexadec-9-enoylglycerol → 2 H+ + CMP + Phosphatidylserine (dihexadec-9-enoyl, n-C16:1)  (cytosol)
   Genes: Oleispira_sp._MAG_03__testmultiplegenomes.RAST.CDS.1795 or Oleispira_sp._MAG_03__testmultiplegenomes.RAST.CDS.18

225. Phosphatidylserine decarboxylase n C16 1 (R_rxn09201), EC 4.1.1.65
   2 H+ + Phosphatidylserine (dihexadec-9-enoyl, n-C16:1) → CO2 + Phosphatidylethanolamine (dihexadec-9enoyl, n-C16:1)  (cytosol)
   Genes: Oleispira_sp._MAG_03__testmultiplegenomes.RAST.CDS.1714

226. Phosphatidylserine syntase n C18 0 (R_rxn09210), EC 2.7.8.8
   L-Serine + CDP-1,2-dioctadecanoylglycerol → 2 H+ + CMP + Phosphatidylserine (dioctadecanoyl, n-C18:0)  (cytosol)
   Genes: Oleispira_sp._MAG_03__testmultiplegenomes.RAST.CDS.1795 or Oleispira_sp._MAG_03__testmultiplegenomes.RAST.CDS.18

227. Phosphatidylserine decarboxylase n C18 0 (R_rxn09202), EC 4.1.1.65
   2 H+ + Phosphatidylserine (dioctadecanoyl, n-C18:0) → CO2 + Phosphatidylethanolamine (dioctadecanoyl, n-C18:0)  (cytosol)
   Genes: Oleispira_sp._MAG_03__testmultiplegenomes.RAST.CDS.1714

228. stearoyl 1 acylglycerol 3 phosphate O acyltransferase (R_rxn10213), EC 2.3.1.51
   H+ + Stearoyl-CoA (n-C18:0CoA) + 1-octadecanoyl-sn-glycerol 3-phosphate → CoA + 1,2-dioctadecanoyl-sn-glycerol 3-phosphate  (cytosol)
   Genes: Oleispira_sp._MAG_03__testmultiplegenomes.RAST.CDS.609 or Oleispira_sp._MAG_03__testmultiplegenomes.RAST.CDS.2611

229. CDP diacylglycerol synthetase n C18 0 (R_rxn08311), EC 2.7.7.41
   CTP + 1,2-dioctadecanoyl-sn-glycerol 3-phosphate → H+ + Diphosphate + CDP-1,2-dioctadecanoylglycerol  (cytosol)
   Genes: Oleispira_sp._MAG_03__testmultiplegenomes.RAST.CDS.1511 or Oleispira_sp._MAG_03__testmultiplegenomes.RAST.CDS.1864

230. CDP diacylglycerol synthetase n C16 1 (R_rxn08310), EC 2.7.7.41
   CTP + 1,2-dihexadec-9-enoyl-sn-glycerol 3-phosphate → H+ + Diphosphate + CDP-1,2-dihexadec-9-enoylglycerol  (cytosol)
   Genes: Oleispira_sp._MAG_03__testmultiplegenomes.RAST.CDS.1864 or Oleispira_sp._MAG_03__testmultiplegenomes.RAST.CDS.1511

231. CDP diacylglycerol synthetase n C14 1 (R_rxn08308), EC 2.7.7.41
   CTP + 1,2-ditetradec-7-enoyl-sn-glycerol 3-phosphate → H+ + Diphosphate + CDP-1,2-ditetradec-7-enoylglycerol  (cytosol)
   Genes: Oleispira_sp._MAG_03__testmultiplegenomes.RAST.CDS.1864 or Oleispira_sp._MAG_03__testmultiplegenomes.RAST.CDS.1511

232. myristoyl CoA hydrolase (R_rxn08441), EC 3.1.2.2
   H2O + Tetradecanoyl-CoA (n-C14:0CoA) → H+ + CoA + Tetradecanoate (n-C14:0)  (cytosol)
   Genes: Oleispira_sp._MAG_03__testmultiplegenomes.RAST.CDS.3132

233. aldehyde dehydrogenase glyoxylate NAD (R_rxn05734)
   H2O + NAD+ + Glyoxylate ⇌ 2 H+ + NADH + Oxalate  (cytosol)
   Genes: Oleispira_sp._MAG_03__testmultiplegenomes.RAST.CDS.2709 or Oleispira_sp._MAG_03__testmultiplegenomes.RAST.CDS.321

234. aldehyde dehydrogenase aminoacetaldehyde NAD (R_rxn05735)
   H2O + NAD+ + Aminoacetaldehyde → 2 H+ + NADH + Glycine  (cytosol)
   Genes: Oleispira_sp._MAG_03__testmultiplegenomes.RAST.CDS.321 or Oleispira_sp._MAG_03__testmultiplegenomes.RAST.CDS.2709

235. methionyl aminopeptidase (R_rxn12634)
   H2O + L glycinylglutamate ⇌ L-Glutamate + Glycine  (cytosol)
   Genes: (Oleispira_sp._MAG_03__testmultiplegenomes.RAST.CDS.1026 or Oleispira_sp._MAG_03__testmultiplegenomes.RAST.CDS.1870) or Oleispira_sp._MAG_03__testmultiplegenomes.RAST.CDS.3215 or Oleispira_sp._MAG_03__testmultiplegenomes.RAST.CDS.2299

236. 10 Formyltetrahydrofolate L glutamate ligase ADP forming (R_rxn01210), EC 6.3.2.12, 6.3.2.17
   ATP + L-Glutamate + 10-Formyltetrahydrofolate → H+ + ADP + Phosphate + 10-Formyltetrahydrofolyl L-glutamate  (cytosol)
   Genes: Oleispira_sp._MAG_03__testmultiplegenomes.RAST.CDS.2807 and Oleispira_sp._MAG_03__testmultiplegenomes.RAST.CDS.2807

237. gamma glutamyltranspeptidase family protein (R_rxn02792), EC 2.3.2.2
   H+ + L-Glutamate + L-3-Cyanoalanine → H2O + CO2 + Gamma-Glutamyl-3-aminopropiononitrile  (cytosol)
   Genes: Oleispira_sp._MAG_03__testmultiplegenomes.RAST.CDS.2715

238. methionyl aminopeptidase (R_rxn12640)
   H2O + alaglu ⇌ L-Glutamate + L-Alanine  (cytosol)
   Genes: (Oleispira_sp._MAG_03__testmultiplegenomes.RAST.CDS.1870 or Oleispira_sp._MAG_03__testmultiplegenomes.RAST.CDS.1026) or Oleispira_sp._MAG_03__testmultiplegenomes.RAST.CDS.3215 or Oleispira_sp._MAG_03__testmultiplegenomes.RAST.CDS.2299

239. RXN0 6975c (R_rxn12633), EC 3.4.13.18
   H2O + alaasp ⇌ L-Alanine + L-Aspartate  (cytosol)
   Genes: (Oleispira_sp._MAG_03__testmultiplegenomes.RAST.CDS.1870 or Oleispira_sp._MAG_03__testmultiplegenomes.RAST.CDS.1026) or Oleispira_sp._MAG_03__testmultiplegenomes.RAST.CDS.3215 or Oleispira_sp._MAG_03__testmultiplegenomes.RAST.CDS.2299

240. methionyl aminopeptidase (R_rxn12636)
   H2O + H+ + metala ⇌ L-Methionine + L-Alanine  (cytosol)
   Genes: (Oleispira_sp._MAG_03__testmultiplegenomes.RAST.CDS.1870 or Oleispira_sp._MAG_03__testmultiplegenomes.RAST.CDS.1026) or Oleispira_sp._MAG_03__testmultiplegenomes.RAST.CDS.3215 or Oleispira_sp._MAG_03__testmultiplegenomes.RAST.CDS.2299

241. RXN0 6976c (R_rxn12639), EC 3.4.13.18
   H2O + alagln ⇌ L-Glutamine + L-Alanine  (cytosol)
   Genes: (Oleispira_sp._MAG_03__testmultiplegenomes.RAST.CDS.1870 or Oleispira_sp._MAG_03__testmultiplegenomes.RAST.CDS.1026) or Oleispira_sp._MAG_03__testmultiplegenomes.RAST.CDS.3215 or Oleispira_sp._MAG_03__testmultiplegenomes.RAST.CDS.2299

242. RXN0 6977c (R_rxn12641), EC 3.4.13.18
   H2O + L-alanylglycine ⇌ L-Alanine + Glycine  (cytosol)
   Genes: (Oleispira_sp._MAG_03__testmultiplegenomes.RAST.CDS.1026 or Oleispira_sp._MAG_03__testmultiplegenomes.RAST.CDS.1870) or Oleispira_sp._MAG_03__testmultiplegenomes.RAST.CDS.3215 or Oleispira_sp._MAG_03__testmultiplegenomes.RAST.CDS.2299

243. RXN0 6978c (R_rxn12642), EC 3.4.13.18
   H2O + L alaninylhistidine ⇌ L-Alanine + L-Histidine  (cytosol)
   Genes: (Oleispira_sp._MAG_03__testmultiplegenomes.RAST.CDS.1026 or Oleispira_sp._MAG_03__testmultiplegenomes.RAST.CDS.1870) or Oleispira_sp._MAG_03__testmultiplegenomes.RAST.CDS.3215 or Oleispira_sp._MAG_03__testmultiplegenomes.RAST.CDS.2299

244. methionyl aminopeptidase (R_rxn12644)
   H2O + L alaninylthreonine ⇌ L-Alanine + L-Threonine  (cytosol)
   Genes: (Oleispira_sp._MAG_03__testmultiplegenomes.RAST.CDS.1870 or Oleispira_sp._MAG_03__testmultiplegenomes.RAST.CDS.1026) or Oleispira_sp._MAG_03__testmultiplegenomes.RAST.CDS.3215 or Oleispira_sp._MAG_03__testmultiplegenomes.RAST.CDS.2299

245. RXN0 6974c (R_rxn12635), EC 3.4.13.18
   H2O + L Glycinylmethionine ⇌ L-Methionine + Glycine  (cytosol)
   Genes: (Oleispira_sp._MAG_03__testmultiplegenomes.RAST.CDS.1870 or Oleispira_sp._MAG_03__testmultiplegenomes.RAST.CDS.1026) or Oleispira_sp._MAG_03__testmultiplegenomes.RAST.CDS.3215 or Oleispira_sp._MAG_03__testmultiplegenomes.RAST.CDS.2299

246. RXN0 6987c (R_rxn12637), EC 3.4.13.18
   H2O + glyasp ⇌ L-Aspartate + Glycine  (cytosol)
   Genes: (Oleispira_sp._MAG_03__testmultiplegenomes.RAST.CDS.1026 or Oleispira_sp._MAG_03__testmultiplegenomes.RAST.CDS.1870) or Oleispira_sp._MAG_03__testmultiplegenomes.RAST.CDS.3215 or Oleispira_sp._MAG_03__testmultiplegenomes.RAST.CDS.2299

247. methionyl aminopeptidase (R_rxn12645)
   H2O + glyasn ⇌ Glycine + L-Asparagine  (cytosol)
   Genes: (Oleispira_sp._MAG_03__testmultiplegenomes.RAST.CDS.1870 or Oleispira_sp._MAG_03__testmultiplegenomes.RAST.CDS.1026) or Oleispira_sp._MAG_03__testmultiplegenomes.RAST.CDS.3215 or Oleispira_sp._MAG_03__testmultiplegenomes.RAST.CDS.2299

248. RXN0 6983c (R_rxn12646), EC 3.4.13.18
   H2O + L glycinylglutamine ⇌ L-Glutamine + Glycine  (cytosol)
   Genes: (Oleispira_sp._MAG_03__testmultiplegenomes.RAST.CDS.1026 or Oleispira_sp._MAG_03__testmultiplegenomes.RAST.CDS.1870) or Oleispira_sp._MAG_03__testmultiplegenomes.RAST.CDS.3215 or Oleispira_sp._MAG_03__testmultiplegenomes.RAST.CDS.2299

249. Gly Cys aminopeptidase (R_rxn12844), EC 3.4.11.2
   H2O + glycys ⇌ Glycine + L-Cysteine  (cytosol)
   Genes: (Oleispira_sp._MAG_03__testmultiplegenomes.RAST.CDS.1870 or Oleispira_sp._MAG_03__testmultiplegenomes.RAST.CDS.1026) or Oleispira_sp._MAG_03__testmultiplegenomes.RAST.CDS.3215 or Oleispira_sp._MAG_03__testmultiplegenomes.RAST.CDS.2299

250. Gly Leu aminopeptidase (R_rxn12845), EC 3.4.11.2
   H2O + Glycylleucine ⇌ Glycine + L-Leucine  (cytosol)
   Genes: (Oleispira_sp._MAG_03__testmultiplegenomes.RAST.CDS.1026 or Oleispira_sp._MAG_03__testmultiplegenomes.RAST.CDS.1870) or Oleispira_sp._MAG_03__testmultiplegenomes.RAST.CDS.3215 or Oleispira_sp._MAG_03__testmultiplegenomes.RAST.CDS.2299

251. Gly Phe aminopeptidase (R_rxn12846), EC 3.4.11.2
   H2O + Glycylphenylalanine ⇌ Glycine + L-Phenylalanine  (cytosol)
   Genes: (Oleispira_sp._MAG_03__testmultiplegenomes.RAST.CDS.1026 or Oleispira_sp._MAG_03__testmultiplegenomes.RAST.CDS.1870) or Oleispira_sp._MAG_03__testmultiplegenomes.RAST.CDS.3215 or Oleispira_sp._MAG_03__testmultiplegenomes.RAST.CDS.2299

252. Gly Try aminopeptidase (R_rxn12847), EC 3.4.11.2
   H2O + glytyr ⇌ Glycine + L-Tyrosine  (cytosol)
   Genes: (Oleispira_sp._MAG_03__testmultiplegenomes.RAST.CDS.1026 or Oleispira_sp._MAG_03__testmultiplegenomes.RAST.CDS.1870) or Oleispira_sp._MAG_03__testmultiplegenomes.RAST.CDS.3215 or Oleispira_sp._MAG_03__testmultiplegenomes.RAST.CDS.2299

253. hydrogen ferredoxin oxidoreductase (R_rxn05759), EC 1.12.7.2, 1.12.99.-
   2 H+ + 2 Reduced ferredoxin ⇌ Hydrogen + 2 Oxidized ferredoxin  (cytosol)
   Genes: Oleispira_sp._MAG_03__testmultiplegenomes.RAST.CDS.176 or Oleispira_sp._MAG_03__testmultiplegenomes.RAST.CDS.999 or Oleispira_sp._MAG_03__testmultiplegenomes.RAST.CDS.998

254. Ferredoxin NADP plus oxidoreductase (R_rxn05937), EC 1.18.1.2
   H+ + NADP+ + Reduced ferredoxin → NADPH + Oxidized ferredoxin  (cytosol)
   Genes: Oleispira_sp._MAG_03__testmultiplegenomes.RAST.CDS.2282

255. protein dithiol NADP plus oxidoreductase (R_rxn06526), EC 1.8.1.8
   NADP+ + prodthl ⇌ H+ + NADPH + prodslfd  (cytosol)
   Genes: Oleispira_sp._MAG_03__testmultiplegenomes.RAST.CDS.3276

256. GcpE protein nuclear gene for chloroplast product (R_rxn06991), EC 1.17.4.3
   2-C-methyl-D-erythritol 2,4-cyclodiphosphate + prodthl → H2O + 1-hydroxy-2-methyl-2-(E)-butenyl 4-diphosphate + prodslfd  (cytosol)
   Genes: unknown gene

257. 3 hydroxyacyl acyl carrier protein dehydratase n C12 1 (R_rxn07976), EC 4.2.1.61
   (R)-3-hydroxy-cis-dodec-5-enoyl-[acyl-carrier protein] ⇌ H2O + Trans-3-cis-5-dodecenoyl-[acyl-carrier protein]  (cytosol)
   Genes: Oleispira_sp._MAG_03__testmultiplegenomes.RAST.CDS.1628 or Oleispira_sp._MAG_03__testmultiplegenomes.RAST.CDS.1858

258. 3 hydroxyacyl acyl carrier protein dehydratase n C14 1 (R_rxn07977), EC 4.2.1.61
   (R)-3-hydroxy-cis-myristol-7-eoyl-[acyl-carrier protein] ⇌ H2O + Trans-3-cis-7-myristoleoyl-[acyl-carrier protein]  (cytosol)
   Genes: Oleispira_sp._MAG_03__testmultiplegenomes.RAST.CDS.1858 or Oleispira_sp._MAG_03__testmultiplegenomes.RAST.CDS.1628

259. 3 hydroxyacyl acyl carrier protein dehydratase n C16 1 (R_rxn07978), EC 4.2.1.61
   (R)-3-hydroxy-cis-palm-9-eoyl-[acyl-carrier protein] ⇌ H2O + Trans-3-cis-9-palmitoleoyl-[acyl-carrier protein]  (cytosol)
   Genes: Oleispira_sp._MAG_03__testmultiplegenomes.RAST.CDS.1628

260. 3 hydroxyacyl acyl carrier protein dehydratase n C18 1 (R_rxn07980), EC 4.2.1.61
   (R)-3-hydroxy-cis-vacc-11-enoyl-[acyl-carrier protein] ⇌ H2O + Trans-3-cis-11-vacceoyl-[acyl-carrier protein]  (cytosol)
   Genes: Oleispira_sp._MAG_03__testmultiplegenomes.RAST.CDS.1628

261. 3 hydroxyacyl acyl carrier protein dehydratase n C4 0 (R_rxn07981), EC 4.2.1.58
   (3R)-3-Hydroxyacyl-[acyl-carrier protein] ⇌ H2O + But-2-enoyl-[acyl-carrier protein]  (cytosol)
   Genes: Oleispira_sp._MAG_03__testmultiplegenomes.RAST.CDS.1628

262. N Acetyl D glucosamineanhydrousN Acetylmuramyl tripeptide amidase periplasm (R_rxn08073)
   H2O + N-Acetyl-D-glucosamine(anhydrous)N-Acetylmuramyl-tripeptide ⇌ L-alanine-D-glutamate-meso-2,6-diaminoheptanedioate + N-Acetyl-D-glucosamine(anhydrous)N-Acetylmuramic acid  (cytosol)
   Genes: Oleispira_sp._MAG_03__testmultiplegenomes.RAST.CDS.2089 or Oleispira_sp._MAG_03__testmultiplegenomes.RAST.CDS.1651

263. anhydrous N Acetylmuramyl tripeptide amidase (R_rxn08123)
   H2O + 1,6-anhydrous-N-Acetylmuramyl-tripeptide ⇌ L-alanine-D-glutamate-meso-2,6-diaminoheptanedioate + 1,6-anhydrous-N-Acetylmuramate  (cytosol)
   Genes: Oleispira_sp._MAG_03__testmultiplegenomes.RAST.CDS.2089 or Oleispira_sp._MAG_03__testmultiplegenomes.RAST.CDS.1651

264. anhydrous N Acetylmuramyl tetrapeptide amidase (R_rxn08124)
   H2O + 1,6-anhydrous-N-Acetylmuramyl-tetrapeptide ⇌ 1,6-anhydrous-N-Acetylmuramate + L-alanine-D-glutamate-meso-2,6-diaminoheptanedioate-D-alanine  (cytosol)
   Genes: Oleispira_sp._MAG_03__testmultiplegenomes.RAST.CDS.2089 or Oleispira_sp._MAG_03__testmultiplegenomes.RAST.CDS.1651

265. UDP N acetylmuramate L alanyl gamma D glutamyl meso diaminopimelate D alanine ligase (R_rxn09360)
   ATP + UDP-N-acetylmuramate + L-alanine-D-glutamate-meso-2,6-diaminoheptanedioate-D-alanine → H+ + ADP + Phosphate + UDP-N-acetylmuramoyl-L-alanyl-D-gamma-glutamyl-meso-2,6-diaminopimelate-D-alanine  (cytosol)
   Genes: Oleispira_sp._MAG_03__testmultiplegenomes.RAST.CDS.507

266. 1 6 anhydrous N Acetylmuramate kinase (R_rxn08136)
   ATP + H2O + 1,6-anhydrous-N-Acetylmuramate → ADP + N-acetylmuramate 6-phosphate  (cytosol)
   Genes: Oleispira_sp._MAG_03__testmultiplegenomes.RAST.CDS.1100

267. 4 amino 2 methyl 5 phosphomethylpyrimidine synthetase (R_rxn08131)
   H2O + NAD+ + 5-amino-1-(5-phospho-D-ribosyl)imidazole ⇌ 4 H+ + NADH + 2 Formate + 4-Amino-2-methyl-5-phosphomethylpyrimidine  (cytosol)
   Genes: Oleispira_sp._MAG_03__testmultiplegenomes.RAST.CDS.1083

268. P1 P5 bis5 adenosylpentaphosphate nucleotidohydrolase ATP forming (R_rxn08137), EC 3.6.1.61
   H2O + P1,P5-Bis(5'-adenosyl) pentaphosphate ⇌ ATP + ADP  (cytosol)
   Genes: Oleispira_sp._MAG_03__testmultiplegenomes.RAST.CDS.2462

269. fatty acid CoA thioesterase tetradecenoate (R_rxn08442)
   H2O + Tetradecenoyl-CoA;(2E)-Tetradecenoyl-CoA → 2 H+ + CoA + Tetradecenoate (n-C14:1)  (cytosol)
   Genes: Oleispira_sp._MAG_03__testmultiplegenomes.RAST.CDS.3132

270. enterobactin FeIII binding spontaneous (R_rxn08502)
   Enterochelin + Iron (Fe3+) → Fe-enterobactin  (extracellular space)
   Genes: unknown gene

271. Gp4G hydrolase (R_rxn08667)
   H2O + gppppg ⇌ 2 GDP  (cytosol)
   Genes: Oleispira_sp._MAG_03__testmultiplegenomes.RAST.CDS.2462

272. LPS heptose kinase I LPS core synthesis (R_rxn08708)
   ATP + Heptosyl-heptosyl-kdo2-lipidA → 4 H+ + ADP + Phospho-heptosyl-heptosyl-kdo2-lipidA  (cytosol)
   Genes: unknown gene

273. heptosyltransferase III LPS core synthesis (R_rxn08712)
   ADP-L-glycero-D-manno-heptose + Phospho-heptosyl-heptosyl-kdo2-lipidA → ADP + Heptosyl-phospho-heptosyl-heptosyl-kdo2-lipidA  (cytosol)
   Genes: unknown gene

274. LPS heptose kinase II LPS core synthesis (R_rxn08709)
   ATP + Heptosyl-phospho-heptosyl-heptosyl-kdo2-lipidA → H+ + ADP + Phospho-heptosyl-phospho-heptosyl-heptosyl-kdo2-lipidA  (cytosol)
   Genes: unknown gene

275. 3 deoxy D manno octulosonic acid transferase III LPS core biosynthesis (R_rxn08954)
   CMP-3-deoxy-D-manno-octulosonate + Phospho-heptosyl-phospho-heptosyl-heptosyl-kdo2-lipidA → H+ + CMP + Kdo-phospho-heptosyl-phospho-heptosyl-heptosyl-kdo2-lipidA  (cytosol)
   Genes: unknown gene

276. rhamnosyltransferase I LPS core biosynthesis (R_rxn09225)
   4 H+ + DTDP-L-rhamnose + Kdo-phospho-heptosyl-phospho-heptosyl-heptosyl-kdo2-lipidA → DTDP + Inner core oligosaccharide lipid A (E coli)  (cytosol)
   Genes: unknown gene

277. glucosyltransferase I LPS core synthesis (R_rxn08618)
   UDPglucose + Inner core oligosaccharide lipid A (E coli) → 4 H+ + UDP + Glucosyl-inner core oligosaccharide lipid A  (cytosol)
   Genes: unknown gene

278. galactosyltransferase I LPS core synthesis (R_rxn08583)
   UDPglucose + Glucosyl-inner core oligosaccharide lipid A → UDP + Galactosyl-glucosyl-inner core oligosaccharide lipid A  (cytosol)
   Genes: unknown gene

279. glucosyltransferase II LPS core synthesis (R_rxn08619)
   UDPglucose + Galactosyl-glucosyl-inner core oligosaccharide lipid A → UDP + Glucosyl-galactosyl-glucosyl-inner core oligosaccharide lipid A  (cytosol)
   Genes: unknown gene

280. glucosyltransferase III LPS core synthesis (R_rxn08620)
   UDPglucose + Glucosyl-galactosyl-glucosyl-inner core oligosaccharide lipid A → UDP + Glucosyl-glucosyl-galactosyl-glucosyl-inner core oligosaccharide lipid A  (cytosol)
   Genes: unknown gene

281. heptosyltransferase IV LPS core synthesis (R_rxn08713)
   ADP-L-glycero-D-manno-heptose + Glucosyl-glucosyl-galactosyl-glucosyl-inner core oligosaccharide lipid A → ADP + Core oligosaccharide lipid A  (cytosol)
   Genes: unknown gene

282. Lysophospholipase L2 2 acylglycerophosphotidate n C14 1 (R_rxn08819), EC 3.1.1.5
   H2O + 2-tetradec-7-enoyl-sn-glycerol 3-phosphate → 2 H+ + Glycerol 3-phosphate + Tetradecenoate (n-C14:1)  (cytosol)
   Genes: Oleispira_sp._MAG_03__testmultiplegenomes.RAST.CDS.2636 or Oleispira_sp._MAG_03__testmultiplegenomes.RAST.CDS.3341

283. Lysophospholipase L2 2 acylglycerophosphoethanolamine n C14 1 (R_rxn08840), EC 3.1.1.5
   H2O + 2-Acyl-sn-glycero-3-phosphoethanolamine (n-C14:1) → H+ + Sn-Glycero-3-phosphoethanolamine + Tetradecenoate (n-C14:1)  (cytosol)
   Genes: Oleispira_sp._MAG_03__testmultiplegenomes.RAST.CDS.3341 or Oleispira_sp._MAG_03__testmultiplegenomes.RAST.CDS.2636

284. Lysophospholipase L2 2 acylglycerophosphoglycerol n C14 1 (R_rxn08847), EC 3.1.1.5
   H2O + 2-Acyl-sn-glycero-3-phosphoglycerol (n-C14:1) → H+ + Tetradecenoate (n-C14:1) + Glycerophosphoglycerol  (cytosol)
   Genes: Oleispira_sp._MAG_03__testmultiplegenomes.RAST.CDS.3341 or Oleispira_sp._MAG_03__testmultiplegenomes.RAST.CDS.2636

285. murein D D carboxypeptidase murein5px4p periplasm (R_rxn08890), EC 3.4.16.4
   H2O + Two disacharide linked murein units, pentapeptide crosslinked tetrapeptide (A2pm->D-ala) (middle of chain) ⇌ D-Alanine + Two disacharide linked murein units, tetrapeptide corsslinked tetrapeptide (A2pm->D-ala) (middle of chain)  (cytosol)
   Genes: Oleispira_sp._MAG_03__testmultiplegenomes.RAST.CDS.1238

286. murein D D carboxypeptidase murein5p4p periplasm (R_rxn08893), EC 3.4.16.4
   H2O + Two linked disacharide pentapeptide and tetrapeptide murein units (uncrosslinked, middle of chain) ⇌ D-Alanine + Two linked disacharide tetrapeptide murein units (uncrosslinked, middle of chain)  (cytosol)
   Genes: Oleispira_sp._MAG_03__testmultiplegenomes.RAST.CDS.1238

287. murein D D endopeptidase murein4px4px4p periplasm (R_rxn08898)
   H2O + Three disacharide linked murein units (tetrapeptide crosslinked tetrapeptide (A2pm->D-ala) & tetrapeptide corsslinked tetrapeptide (A2pm->D-ala)) (middle of chain) ⇌ Three disacharide linked murein units (tetrapeptide crosslinked tetrapeptide (A2pm->D-ala), one uncrosslinked tetrapaptide) (middle of chain)  (cytosol)
   Genes: Oleispira_sp._MAG_03__testmultiplegenomes.RAST.CDS.1238

288. RXN0 5107c (R_rxn09014), EC 3.6.1.-
   H2O + DTTP → 2 H+ + Diphosphate + DTMP  (cytosol)
   Genes: Oleispira_sp._MAG_03__testmultiplegenomes.RAST.CDS.2878

289. polyphosphate kinase (R_rxn09176), EC 2.7.4.1
   ATP + Phosphate ⇌ ADP + Diphosphate  (cytosol)
   Genes: Oleispira_sp._MAG_03__testmultiplegenomes.RAST.CDS.2698

290. Sulfate adenyltransferase (R_rxn09240)
   ATP + H2O + GTP + Sulfate → H+ + Phosphate + Diphosphate + GDP + Adenosine 5'-phosphosulfate  (cytosol)
   Genes: (Oleispira_sp._MAG_03__testmultiplegenomes.RAST.CDS.285 or Oleispira_sp._MAG_03__testmultiplegenomes.RAST.CDS.747) and (Oleispira_sp._MAG_03__testmultiplegenomes.RAST.CDS.286 or Oleispira_sp._MAG_03__testmultiplegenomes.RAST.CDS.746)

291. AMP sulfite thioredoxin disulfide oxidoreductaseadenosine 5 phosphosulfate forming (R_rxn05256), EC 1.8.4.10
   Adenosine 5'-phosphosulfate + Reduced thioredoxin → H+ + AMP + Sulfite + Oxidized thioredoxin  (cytosol)
   Genes: Oleispira_sp._MAG_03__testmultiplegenomes.RAST.CDS.3303 or Oleispira_sp._MAG_03__testmultiplegenomes.RAST.CDS.2784

292. peptide methionine thioredoxin disulfide S oxidoreductase (R_rxn07438), EC 1.8.4.12
   H2O + Oxidized thioredoxin + peptmet_L ⇌ Reduced thioredoxin + peptmetox_L  (cytosol)
   Genes: Oleispira_sp._MAG_03__testmultiplegenomes.RAST.CDS.2075

293. O3 acetyl L serine thiosulfate 2 amino 2 carboxyethyltransferase reducing L cysteine forming (R_rxn05733), EC 2.5.1.47, 2.5.1.49
   O-Acetyl-L-serine + Thiosulfate + Reduced thioredoxin → H+ + Acetate + Sulfite + L-Cysteine + Oxidized thioredoxin  (cytosol)
   Genes: Oleispira_sp._MAG_03__testmultiplegenomes.RAST.CDS.2322

294. hydrogen peroxide reductase thioredoxin (R_rxn09296), EC 1.11.1.-
   Hydrogen peroxide + Reduced thioredoxin → 2 H2O + Oxidized thioredoxin  (cytosol)
   Genes: Oleispira_sp._MAG_03__testmultiplegenomes.RAST.CDS.1285

295. Guanylate kinase (R_rxn09562)
   H+ + GMP + DATP ⇌ GDP + DADP  (cytosol)
   Genes: Oleispira_sp._MAG_03__testmultiplegenomes.RAST.CDS.2732

296. NAD kinase dTTP (R_rxn10060), EC 2.7.1.23
   NAD+ + DTTP → H+ + NADP+ + DTDP  (cytosol)
   Genes: Oleispira_sp._MAG_03__testmultiplegenomes.RAST.CDS.3220

297. succinate dehyrdogenase (R_rxn10126)
   FADH2 + Ubiquinone-8 → H+ + FAD + Ubiquinol-8  (cytosol)
   Genes: Oleispira_sp._MAG_03__testmultiplegenomes.RAST.CDS.851 or Oleispira_sp._MAG_03__testmultiplegenomes.RAST.CDS.852

298. 4 phosphonooxythreonine NAD oxidoreductase (R_rxn11663), EC 1.1.1.262
   NAD+ + O-Phospho-4-hydroxy-L-threonine → CO2 + NADH + 3a2opp  (cytosol)
   Genes: Oleispira_sp._MAG_03__testmultiplegenomes.RAST.CDS.2459

299. R05611 (R_rxn12008), EC 2.5.1.-
   Isopentenyl diphosphate + All-trans-Heptaprenyl diphosphate → H+ + Diphosphate + All-trans-Octaprenyl diphosphate  (cytosol)
   Genes: unknown gene

300. methionyl aminopeptidase (R_rxn12638)
   H2O + Glycylproline → Glycine + L-Proline  (cytosol)
   Genes: (Oleispira_sp._MAG_03__testmultiplegenomes.RAST.CDS.1870 or Oleispira_sp._MAG_03__testmultiplegenomes.RAST.CDS.1026) or Oleispira_sp._MAG_03__testmultiplegenomes.RAST.CDS.3215 or Oleispira_sp._MAG_03__testmultiplegenomes.RAST.CDS.2299

301. proline oxidase (R_rxn13741), EC 1.5.1.2
   L-Proline + Ubiquinone-8 → H+ + 1-Pyrroline-5-carboxylate + Ubiquinol-8  (cytosol)
   Genes: Oleispira_sp._MAG_03__testmultiplegenomes.RAST.CDS.1998

302. RXN0 6979c (R_rxn12643), EC 3.4.13.18
   H2O + L alaninylleucine → L-Alanine + L-Leucine  (cytosol)
   Genes: (Oleispira_sp._MAG_03__testmultiplegenomes.RAST.CDS.1870 or Oleispira_sp._MAG_03__testmultiplegenomes.RAST.CDS.1026) or Oleispira_sp._MAG_03__testmultiplegenomes.RAST.CDS.3215 or Oleispira_sp._MAG_03__testmultiplegenomes.RAST.CDS.2299

303. Protein biosynthesis (R_rxn13782)
   → proteinsynth  (cytosol)
   Genes: (Oleispira_sp._MAG_03__testmultiplegenomes.RAST.CDS.353 and Oleispira_sp._MAG_03__testmultiplegenomes.RAST.CDS.1609 and Oleispira_sp._MAG_03__testmultiplegenomes.RAST.CDS.411 and Oleispira_sp._MAG_03__testmultiplegenomes.RAST.CDS.333 and Oleispira_sp._MAG_03__testmultiplegenomes.RAST.CDS.419 and Oleispira_sp._MAG_03__testmultiplegenomes.RAST.CDS.3287 and Oleispira_sp._MAG_03__testmultiplegenomes.RAST.CDS.352 and Oleispira_sp._MAG_03__testmultiplegenomes.RAST.CDS.347 and Oleispira_sp._MAG_03__testmultiplegenomes.RAST.CDS.346 and Oleispira_sp._MAG_03__testmultiplegenomes.RAST.CDS.3346 and Oleispira_sp._MAG_03__testmultiplegenomes.RAST.CDS.355 and Oleispira_sp._MAG_03__testmultiplegenomes.RAST.CDS.360 and Oleispira_sp._MAG_03__testmultiplegenomes.RAST.CDS.1790 and Oleispira_sp._MAG_03__testmultiplegenomes.RAST.CDS.583 and Oleispira_sp._MAG_03__testmultiplegenomes.RAST.CDS.1788 and Oleispira_sp._MAG_03__testmultiplegenomes.RAST.CDS.359 and Oleispira_sp._MAG_03__testmultiplegenomes.RAST.CDS.2721 and Oleispira_sp._MAG_03__testmultiplegenomes.RAST.CDS.2720 and Oleispira_sp._MAG_03__testmultiplegenomes.RAST.CDS.1551 and Oleispira_sp._MAG_03__testmultiplegenomes.RAST.CDS.2181 and Oleispira_sp._MAG_03__testmultiplegenomes.RAST.CDS.338 and Oleispira_sp._MAG_03__testmultiplegenomes.RAST.CDS.1092 and Oleispira_sp._MAG_03__testmultiplegenomes.RAST.CDS.1635 and Oleispira_sp._MAG_03__testmultiplegenomes.RAST.CDS.3145 and Oleispira_sp._MAG_03__testmultiplegenomes.RAST.CDS.2221 and Oleispira_sp._MAG_03__testmultiplegenomes.RAST.CDS.1778 and Oleispira_sp._MAG_03__testmultiplegenomes.RAST.CDS.139 and (Oleispira_sp._MAG_03__testmultiplegenomes.RAST.CDS.1368 or Oleispira_sp._MAG_03__testmultiplegenomes.RAST.CDS.3302) and Oleispira_sp._MAG_03__testmultiplegenomes.RAST.CDS.344 and Oleispira_sp._MAG_03__testmultiplegenomes.RAST.CDS.349 and Oleispira_sp._MAG_03__testmultiplegenomes.RAST.CDS.1608 and Oleispira_sp._MAG_03__testmultiplegenomes.RAST.CDS.335 and Oleispira_sp._MAG_03__testmultiplegenomes.RAST.CDS.350 and Oleispira_sp._MAG_03__testmultiplegenomes.RAST.CDS.409 and Oleispira_sp._MAG_03__testmultiplegenomes.RAST.CDS.3365 and Oleispira_sp._MAG_03__testmultiplegenomes.RAST.CDS.340 and Oleispira_sp._MAG_03__testmultiplegenomes.RAST.CDS.345 and Oleispira_sp._MAG_03__testmultiplegenomes.RAST.CDS.2560 and Oleispira_sp._MAG_03__testmultiplegenomes.RAST.CDS.418 and Oleispira_sp._MAG_03__testmultiplegenomes.RAST.CDS.342 and Oleispira_sp._MAG_03__testmultiplegenomes.RAST.CDS.2472 and Oleispira_sp._MAG_03__testmultiplegenomes.RAST.CDS.410 and Oleispira_sp._MAG_03__testmultiplegenomes.RAST.CDS.3278 and Oleispira_sp._MAG_03__testmultiplegenomes.RAST.CDS.2381 and Oleispira_sp._MAG_03__testmultiplegenomes.RAST.CDS.1827 and Oleispira_sp._MAG_03__testmultiplegenomes.RAST.CDS.343 and Oleispira_sp._MAG_03__testmultiplegenomes.RAST.CDS.357 and Oleispira_sp._MAG_03__testmultiplegenomes.RAST.CDS.1098 and Oleispira_sp._MAG_03__testmultiplegenomes.RAST.CDS.358 and Oleispira_sp._MAG_03__testmultiplegenomes.RAST.CDS.1789 and Oleispira_sp._MAG_03__testmultiplegenomes.RAST.CDS.356 and Oleispira_sp._MAG_03__testmultiplegenomes.RAST.CDS.3279 and Oleispira_sp._MAG_03__testmultiplegenomes.RAST.CDS.1606 and Oleispira_sp._MAG_03__testmultiplegenomes.RAST.CDS.1869 and Oleispira_sp._MAG_03__testmultiplegenomes.RAST.CDS.354 and Oleispira_sp._MAG_03__testmultiplegenomes.RAST.CDS.341 and Oleispira_sp._MAG_03__testmultiplegenomes.RAST.CDS.1785 and Oleispira_sp._MAG_03__testmultiplegenomes.RAST.CDS.3148 and Oleispira_sp._MAG_03__testmultiplegenomes.RAST.CDS.2856 and Oleispira_sp._MAG_03__testmultiplegenomes.RAST.CDS.2921 and Oleispira_sp._MAG_03__testmultiplegenomes.RAST.CDS.348 and Oleispira_sp._MAG_03__testmultiplegenomes.RAST.CDS.2357 and Oleispira_sp._MAG_03__testmultiplegenomes.RAST.CDS.336 and Oleispira_sp._MAG_03__testmultiplegenomes.RAST.CDS.3424 and Oleispira_sp._MAG_03__testmultiplegenomes.RAST.CDS.337 and Oleispira_sp._MAG_03__testmultiplegenomes.RAST.CDS.1558 and Oleispira_sp._MAG_03__testmultiplegenomes.RAST.CDS.1557 and Oleispira_sp._MAG_03__testmultiplegenomes.RAST.CDS.351) or Oleispira_sp._MAG_03__testmultiplegenomes.RAST.CDS.1873 or Oleispira_sp._MAG_03__testmultiplegenomes.RAST.CDS.472

304. DNA replication (R_rxn13783)
   → dnarep  (cytosol)
   Genes: (Oleispira_sp._MAG_03__testmultiplegenomes.RAST.CDS.2546 or Oleispira_sp._MAG_03__testmultiplegenomes.RAST.CDS.1489) or (Oleispira_sp._MAG_03__testmultiplegenomes.RAST.CDS.581 and Oleispira_sp._MAG_03__testmultiplegenomes.RAST.CDS.578 and Oleispira_sp._MAG_03__testmultiplegenomes.RAST.CDS.123 and Oleispira_sp._MAG_03__testmultiplegenomes.RAST.CDS.3170 and (Oleispira_sp._MAG_03__testmultiplegenomes.RAST.CDS.1935 or Oleispira_sp._MAG_03__testmultiplegenomes.RAST.CDS.3223) and Oleispira_sp._MAG_03__testmultiplegenomes.RAST.CDS.1634 and Oleispira_sp._MAG_03__testmultiplegenomes.RAST.CDS.903 and Oleispira_sp._MAG_03__testmultiplegenomes.RAST.CDS.3367 and Oleispira_sp._MAG_03__testmultiplegenomes.RAST.CDS.1828 and Oleispira_sp._MAG_03__testmultiplegenomes.RAST.CDS.1829 and Oleispira_sp._MAG_03__testmultiplegenomes.RAST.CDS.1874 and Oleispira_sp._MAG_03__testmultiplegenomes.RAST.CDS.1836 and Oleispira_sp._MAG_03__testmultiplegenomes.RAST.CDS.1207 and Oleispira_sp._MAG_03__testmultiplegenomes.RAST.CDS.582 and Oleispira_sp._MAG_03__testmultiplegenomes.RAST.CDS.2210) or Oleispira_sp._MAG_03__testmultiplegenomes.RAST.CDS.1122 or Oleispira_sp._MAG_03__testmultiplegenomes.RAST.CDS.3434 or Oleispira_sp._MAG_03__testmultiplegenomes.RAST.CDS.2474

305. RNA transcription (R_rxn13784)
   → rnatrans  (cytosol)
   Genes: Oleispira_sp._MAG_03__testmultiplegenomes.RAST.CDS.3350 and Oleispira_sp._MAG_03__testmultiplegenomes.RAST.CDS.2887 and Oleispira_sp._MAG_03__testmultiplegenomes.RAST.CDS.334 and Oleispira_sp._MAG_03__testmultiplegenomes.RAST.CDS.1819 and Oleispira_sp._MAG_03__testmultiplegenomes.RAST.CDS.2475 and Oleispira_sp._MAG_03__testmultiplegenomes.RAST.CDS.584

306. RXN 13329c (R_rxn23589)
   Ammonium + Glyoxylate → H2O + imogly  (cytosol)
   Genes: unknown gene

307. biotin carboxyl carrier protein carbon dioxide ligase ADP forming (R_rxn06672), EC 6.3.4.14
   ATP + Bicarbonate + Holocarboxylase (biotin covalent bound to Lys residue of apoC) → H+ + ADP + Phosphate + Apocarboxylase (Lys residue)  (cytosol)
   Genes: Oleispira_sp._MAG_03__testmultiplegenomes.RAST.CDS.440 and Oleispira_sp._MAG_03__testmultiplegenomes.RAST.CDS.440

308. Acetyl CoA carbon dioxide ligase ADP forming (R_rxn06673), EC 6.4.1.2
   Acetyl-CoA + Apocarboxylase (Lys residue) → Malonyl CoA + Holocarboxylase (biotin covalent bound to Lys residue of apoC)  (cytosol)
   Genes: Oleispira_sp._MAG_03__testmultiplegenomes.RAST.CDS.440 and Oleispira_sp._MAG_03__testmultiplegenomes.RAST.CDS.440